Gut microbiome atlas model msp_0139: Exchange and demand reactions
Organism: Coprobacter fastidiosus (metagenomic species pangenome msp_0139)
141 reactions.

Boundary reactions, boundary, both ways: Cl-; Cu2+; Mg; Ca2+; H2O; H2; Fe2+; fe3; L-Alanine; L-Arginine; L-Asparagine; L-Aspartate; L-Cysteine; L-Glutamate; L-Glutamine; L-Histidine; L-Isoleucine; L-Leucine; L-Lysine; L-Methionine; L-Phenylalanine; L-Threonine; L-Tryptophan; L-Tyrosine; L-Valine; Glycine; L-Proline; Mn2+; Co2+; Folate; H+; Zn2+; L-Serine.
Boundary reactions, boundary, enters the system: Sulfate; Phosphate; D-Glucose; Adenosine; AMP; Deoxyadenosine; Deoxycytidine; D-Ribose; Heme; HYXN; Inosine; LACT; L-Arabinose; Maltose; Niacin; Pyridoxal; Riboflavin; Thyminose; Uracil; Uridine; PAN; D-Fructose; D-Mannose; beta D-Galactose; Starch; Melibiose; N2.
Boundary reactions, boundary, leaves the system: NH3; Biomass; Butyrate; D-Lactate; Ethanol; Formate; L-Lactate; Propionate; CO2; Acetate; Succinate; H2S; Acetaldehyde; Choline; Acetoacetate; Formaldehyde; Fumarate; indol; Isovaleric acid.
Boundary reactions, boundary, closed by default: Nitrite; O2; Amylotriose; BIOT; Cytidine; Cytosine; D-Alanine; Deoxyguanosine; Deoxyinosine; Deoxyuridine; D-Serine; GLUM; Glycerol; GSH; Guanine; Homocysteine; L-Inositol; Ornithine; PPi; XAN; 5'-Deoxyadenosine; Calomide; Carnosine; Cbl; Citrate; Cys-Gly; Dulcose; Glycolaldehyde; Maltohexaose; Methanol; N-Acetyl-D-glucosamine; Putrescine; Sorbitol; Spermidine; Sucrose; Taurine; Thiamin; TRHL; Oxidized glutathione; Adenine; Nicotinamide; 4-Hydroxybenzoate; D-Glutamate; N-Acetyl-D-mannosamine; Siroheme; Selenate; Menaquinone 7; 2-Demethylmenaquinone 8; Menaquinone 8; Ubiquinone-8; ABEE; Neu5Ac; Nicotinamide ribonucleotide; 1,2-Diacyl-sn-glycerol dioctadecanoyl; Cholesterol; L-Rhamnose; L-Fucose; Arabinan; Amylose; Melitose; H2O2; Sulfite.